Cardiolipin Biosynthesis CL(18:1(9Z)/20:2(11Z,14Z)/20:3(11Z,14Z,17Z)/14:0) (SMP0215253)

Organism: Homo sapiens
Category: Metabolite Pathway / Metabolic

Description
Cardiolipin (CL) is an important component of the inner mitochondrial membrane where it constitutes about 20% of the total lipid composition. It is essential for the optimal function of numerous enzymes that are involved in mitochondrial energy metabolism (Wikipedia). Cardiolipin biosynthesis occurs mainly in the mitochondria, but there also exists an alternative synthesis route for CDP-diacylglycerol that takes place in the endoplasmic reticulum. This second route may supplement this pathway. All membrane-localized enzymes are coloured dark green in the image. First, dihydroxyacetone phosphate (or glycerone phosphate) from glycolysis is used by the cytosolic enzyme glycerol-3-phosphate dehydrogenase [NAD(+)] to synthesize sn-glycerol 3-phosphate. Second, the mitochondrial outer membrane enzyme glycerol-3-phosphate acyltransferase esterifies an acyl-group to the sn-1 position of sn-glycerol 3-phosphate to form 1-acyl-sn-glycerol 3-phosphate (lysophosphatidic acid or LPA). Third, the enzyme 1-acyl-sn-glycerol-3-phosphate acyltransferase converts LPA into phosphatidic acid (PA or 1,2-diacyl-sn-glycerol 3-phosphate) by esterifying an acyl-group to the sn-2 position of the glycerol backbone. PA is then transferred to the inner mitochondrial membrane to continue cardiolipin synthesis. Fourth, magnesium-dependent phosphatidate cytidylyltransferase catalyzes the conversion of PA into CDP-diacylglycerol. Fifth, CDP-diacylglycerol--glycerol-3-phosphate 3-phosphatidyltransferase synthesizes phosphatidylglycerophosphate (PGP). Sixth, phosphatidylglycerophosphatase and protein-tyrosine phosphatase dephosphorylates PGP to form phosphatidylglycerol (PG). Last, cardiolipin synthase catalyzes the synthesis of cardiolipin by transferring a phosphatidyl group from a second CDP-diacylglycerol to PG. It requires a divalent metal cation cofactor.

Reactions among these elements
1. Dihydroxyacetone phosphate + NADH => Glycerol 3-phosphate + NAD; enzyme: Glycerol-3-phosphate dehydrogenase [NAD(+)], cytoplasmic (GPD1)
2. Oleoyl-CoA + Glycerol 3-phosphate => Coenzyme A + LysoPA(18:1(9Z)/0:0); enzyme: Glycerol-3-phosphate acyltransferase (GPAM), glycerol-3-phosphate acyltransferase
3. LysoPA(18:1(9Z)/0:0) + Eicosadienoyl-CoA => Coenzyme A + PA(18:1(9Z)/20:2(11Z,14Z)); enzyme: 1-Acyl-sn-glycerol-3-phosphate acyltransferase epsilon

Proteins
Glycerol-3-phosphate dehydrogenase [NAD(+)], cytoplasmic (GPD1, P21695); 1-Acyl-sn-glycerol-3-phosphate acyltransferase epsilon (AGPAT5, Q9NUQ2); Phosphatidate cytidylyltransferase 2 (CDS2, O95674); CDP-diacylglycerol--glycerol-3-phosphate 3-phosphatidyltransferase, mitochondrial (PGS1, Q32NB8); Phosphatidylglycerophosphatase and protein-tyrosine phosphatase 1 (PTPMT1, Q8WUK0); Cardiolipin synthase (CRLS1, Q9UJA2); Glycerol-3-phosphate acyltransferase

Genes in the diagram
GPAM

Metabolites
Coenzyme A; Cytidine monophosphate; Cytidine triphosphate; Dihydroxyacetone phosphate; Eicosadienoyl-CoA; Glycerol 3-phosphate; Hydrogen Ion; LysoPA(18:1(9Z)/0:0); NAD; NADH; Oleoyl-CoA; PA(18:1(9Z)/20:2(11Z,14Z)); PG(16:0/16:0); Phosphate; Pyrophosphate; Water

References
PMID 16678169, PMID 21173190, PMID 22409430, PMID 16460752, PMID 24549054, PMID 7772607, PMID 14702039, PMID 17974005